One subsystem of Lactobacillus plantarum strain RI-509 (Tjmoutinho/Lactobacillus), a genome-scale metabolic model of Lactiplantibacillus plantarum: 3 reactions and 1 gene.
The model file names no subsystems; reactions are grouped by the subsystem or pathway that their identifiers have in BiGG, VMH, KEGG or MetaCyc, so a group may be only a fragment of its pathway.

- H2O + NAD + Geranial ⇌ NADH + 2 H+ + Geranic acid in the cytosol. rxn07875 (EC 1.2.1.-, 1.2.1.86), encoded by 1590_._380_._peg_._2083.
- H2O + NAD + (R)-(+)-Citronellal ⇌ NADH + 2 H+ + Citronellate in the cytosol. rxn07876 (EC 1.2.1.-), encoded by 1590_._380_._peg_._2083.
- H2O + NAD + (S)-(-)-Citronellal ⇌ NADH + 2 H+ + Citronellate in the cytosol. rxn07885 (EC 1.2.1.-), encoded by 1590_._380_._peg_._2083.

Subsystem: Geraniol degradation